Transport of unknown mechanism in an organism or community that the file does not name
Subsystem of SRR9275185.asm1 (Gibbons-Lab/2021_microbiome_course_data), a genome-scale metabolic model of an organism or community that the file does not name. It holds 5 reactions.
The model file names no subsystems; reactions are grouped by the subsystem or pathway that their identifiers have in BiGG, VMH, KEGG or MetaCyc, so a group may be only a fragment of its pathway.

1. Acetamide transport, extracellular
   Acetamide [extracellular space] => Acetamide [cytosol]

2. Release of biotin across the basolatral membrane
   Biotin [cytosol] <=> Biotin [extracellular space]

3. DHPt
   4,5-dihydroxy-2,3-pentanedione [cytosol] => 4,5-dihydroxy-2,3-pentanedione [extracellular space]

4. IBTOLt
   Isobutanol [cytosol] => Isobutanol [extracellular space]

5. Thiamine transprot (passive - red blood cell)
   Thiamin [extracellular space] <=> Thiamin [cytosol]